Cardiolipin Biosynthesis CL(16:0/16:0/16:0/18:3(6Z,9Z,12Z)) (SMP0080872, PW081888)

Organism: Arabidopsis thaliana
Category: Metabolite Pathway / Metabolic

Summary:
Cardiolipin (CL) is an important component of the inner mitochondrial membrane, and it is essential for the optimal function of numerous enzymes that are involved in mitochondrial energy metabolism (Wikipedia). Cardiolipin biosynthesis occurs mainly in the mitochondria. All membrane-localized enzymes are coloured dark green in the image. First, dihydroxyacetone phosphate (or glycerone phosphate) from glycolysis is used by the chloroplastic enzyme glycerol-3-phosphate dehydrogenase [NAD(+)] to synthesize sn-glycerol 3-phosphate. Second, the mitochondrial enzyme glycerol-3-phosphate acyltransferase esterifies an acyl-group to the sn-1 position of sn-glycerol 3-phosphate to form 1-acyl-sn-glycerol 3-phosphate (lysophosphatidic acid or LPA). Third, the enzyme 1-acyl-sn-glycerol-3-phosphate acyltransferase converts LPA into phosphatidic acid (PA or 1,2-diacyl-sn-glycerol 3-phosphate) by esterifying an acyl-group to the sn-2 position of the glycerol backbone. PA is then transferred to the inner mitochondrial membrane to continue cardiolipin synthesis. Fourth, magnesium-dependent phosphatidate cytidylyltransferase catalyzes the conversion of PA into CDP-diacylglycerol. Fifth, CDP-diacylglycerol--glycerol-3-phosphate 3-phosphatidyltransferase synthesizes phosphatidylglycerophosphate (PGP). Sixth, phosphatidylglycerophosphatase and protein-tyrosine phosphatase dephosphorylates PGP to form phosphatidylglycerol (PG). Last, cardiolipin synthase catalyzes the synthesis of cardiolipin by transferring a phosphatidyl group from a second CDP-diacylglycerol to PG. It requires a divalent metal cation cofactor.

Proteins:
Cardiolipin synthase (CMP-forming), mitochondrial (CLS, Q93YW7); Phosphatidate cytidylyltransferase 1 (CDS1, O04928); 1-acyl-sn-glycerol-3-phosphate acyltransferase 3 (LPAT3, Q9SYC8); Putative dual specificity protein phosphatase DSP8 (AT2G35680, Q9ZQP1); glycerol-3-phosphate acyltransferase 1 (GPAT1, Q9SHJ5); CDP-diacylglycerol--glycerol-3-phosphate 3-phosphatidyltransferase 1, chloroplastic (PGP1, O80952); Glycerol-3-phosphate dehydrogenase [NAD(+)] 1, chloroplastic (DHAPRD, Q9SCX9)

Metabolites:
CDP-DG(16:0/16:0); CDP-DG(16:0/18:3(6Z,9Z,12Z)); CL(16:0/16:0/16:0/18:3(6Z,9Z,12Z)); Coenzyme A; Cytidine monophosphate; Cytidine triphosphate; Dihydroxyacetone phosphate; Glycerol 3-phosphate; Hydrogen Ion; LPA(16:0/0:0); NAD; NADH; PA(16:0/16:0); PG(16:0/16:0); PGP(16:0/16:0); Palmityl-CoA; Phosphate; Pyrophosphate; Water

Steps:
1. NADH + Dihydroxyacetone phosphate + Hydrogen Ion => NAD + Glycerol 3-phosphate; enzyme: Glycerol-3-phosphate dehydrogenase [NAD(+)], chloroplastic (DHAPRD)
2. Palmityl-CoA + Glycerol 3-phosphate => Coenzyme A + LPA(16:0/0:0); enzyme: glycerol-3-phosphate acyltransferase 1 (GPAT1)
3. Palmityl-CoA + LPA(16:0/0:0) => Coenzyme A + PA(16:0/16:0); enzyme: 1-acyl-sn-glycerol-3-phosphate acyltransferase 3 (LPAT3)
4. Transport: PA(16:0/16:0) [Mitochondrial Outer Membrane] => PA(16:0/16:0) [Mitochondrial Inner Membrane]
5. Cytidine triphosphate + PA(16:0/16:0) => Pyrophosphate + CDP-DG(16:0/16:0); enzyme: Phosphatidate cytidylyltransferase 1 (CDS1); EC 2.7.7.41
6. Glycerol 3-phosphate + CDP-DG(16:0/16:0) => Cytidine monophosphate + PGP(16:0/16:0); enzyme: CDP-diacylglycerol--glycerol-3-phosphate 3-phosphatidyltransferase 1, chloroplastic (PGP1); EC 2.7.8.5
7. Water + PGP(16:0/16:0) => PG(16:0/16:0) + Phosphate; enzyme: Putative dual specificity protein phosphatase DSP8 (AT2G35680)
8. PG(16:0/16:0) + CDP-DG(16:0/18:3(6Z,9Z,12Z)) => Cytidine monophosphate + CL(16:0/16:0/16:0/18:3(6Z,9Z,12Z)); enzyme: Cardiolipin synthase (CMP-forming), mitochondrial (CLS)

Linked pathways:
Glycolysis via Dihydroxyacetone phosphate

References:
PMID 22409430, PMID 22303259, PMID 9628582, PMID 27862469, PMID 14593172, PMID 12897259, PMID 11130712, PMID 14993207, PMID 9085581, PMID 12068104, PMID 10617197